Pathway: Steroid degradation - Pseudomonas sp. SD17-1
KEGG pathway psdd00984
Organism: Pseudomonas sp. SD17-1 (Prokaryotes > Bacteria > other Gammaproteobacteria > Pseudomonas)
Projected from a reference pathway through KEGG orthologs, so not all of it need apply to this organism.
Only part of this genome's gene assignments is listed here.
Class: Metabolism > Xenobiotics biodegradation and metabolism

Reactions:
3-[(3aS,4S,5R,7aS)-5-Hydroxy-7a-methyl-1-oxooctahydro-1H-inden-4-yl]-3-oxopropanoyl-CoA => Acetyl-CoA + (3aS,4S,5R,7aS)-5-Hydroxy-7a-methyl-1-oxooctahydro-1H-indene-4-carboxyl-CoA. 3-[(3aS,4S,5R,7aS)-5-Hydroxy-7a-methyl-1-oxooctahydro-1H-inden-4-yl]-3-oxopropanoyl-CoA + CoA <=> (3aS,4S,5R,7aS)-5-Hydroxy-7a-methyl-1-oxooctahydro-1H-indene-4-carboxyl-CoA + Acetyl-CoA (R13479, EC 2.3.1.16). Catalysed by acetyl-CoA acyltransferase: fadA (N0B28_17980).
9-Carboxy-6-methyl-3,7-dioxononanoyl-CoA => Acetyl-CoA + 7-Carboxy-4-methyl-5-oxoheptanoyl-CoA. 9-Carboxy-6-methyl-3,7-dioxononanoyl-CoA + CoA <=> 7-Carboxy-4-methyl-5-oxoheptanoyl-CoA + Acetyl-CoA (R13483, EC 2.3.1.16). Catalysed by acetyl-CoA acyltransferase: fadA.
3,24-Dioxocholest-4-en-26-oyl-CoA => Propanoyl-CoA + 3-Oxochol-4-en-24-oyl-CoA. 3,24-Dioxocholest-4-en-26-oyl-CoA + CoA <=> 3-Oxochol-4-en-24-oyl-CoA + Propanoyl-CoA (R13467, EC 2.3.1.16). Catalysed by acetyl-CoA acyltransferase: fadA.
3,22-Dioxochol-4-en-24-oyl-CoA => Acetyl-CoA + 3-Oxopregnene-20-carboxyl-CoA. 3,22-Dioxochol-4-en-24-oyl-CoA + CoA <=> 3-Oxopregnene-20-carboxyl-CoA + Acetyl-CoA (R13471, EC 2.3.1.16). Catalysed by acetyl-CoA acyltransferase: fadA.
